AGORA2 Klebsiella pneumoniae subsp pneumoniae KPNIH21: Nitrogen metabolism
Organism: Klebsiella pneumoniae subsp pneumoniae KPNIH21
4 reactions and 4 genes.
Reactions are grouped by the subsystem they have in other AGORA2 strains.

1. NADH:hydroxylamine oxidoreductase
   H2O + NAD+ + Ammonium ⇌ 2 H+ + Hydroxylamine + NADH  (cytoplasm)
   Genes: WP_002896412.1 or KPNIH21_RS12020

2. nitric oxide dioxygenase, EC 1.14.12.17
   NADH + 2 Nitric oxide + 2 O2 → H+ + NAD+ + 2 Nitrate  (cytoplasm)
   Genes: KPNIH21_RS10655

3. nitrate reductase NADPH, EC 1.7.1.3
   H+ + NADPH + Nitrate → H2O + NADP+ + Nitrite  (cytoplasm)
   Genes: KPNIH21_RS09780

4. nitric oxide dioxygenase, EC 1.14.12.17
   NADPH + 2 Nitric oxide + 2 O2 → H+ + NADP+ + 2 Nitrate  (cytoplasm)
   Genes: KPNIH21_RS10655